One subsystem of Frondihabitans sp. Leaf304 (dtriadis/ModelSEEDpy), a genome-scale metabolic model of Frondihabitans sp. Leaf304: 25 reactions and 31 genes.
The model file names no subsystems; reactions are grouped by the subsystem or pathway that their identifiers have in BiGG, VMH, KEGG or MetaCyc, so a group may be only a fragment of its pathway.

reaction | equation | compartment | EC | gene rule | PMID
ATP:L-aspartate 4-phosphotransferase | ATP + L-Aspartate ⇌ ADP + 4-Phospho-L-aspartate | cytosol | 2.7.2.4 | ASF54_RS05355 | -
L-Aspartate-4-semialdehyde:NADP+ oxidoreductase (phosphorylating) | NADPH + H+ + 4-Phospho-L-aspartate → NADP + Phosphate + L-Aspartate4-semialdehyde | cytosol | 1.2.1.11 | ASF54_RS05350 | -
L-Homoserine:NAD+ oxidoreductase | NAD + L-Homoserine ⇌ NADH + H+ + L-Aspartate4-semialdehyde | cytosol | 1.1.1.3 | ASF54_RS02825 | -
L-Homoserine:NADP+ oxidoreductase | NADP + L-Homoserine ⇌ NADPH + H+ + L-Aspartate4-semialdehyde | cytosol | 1.1.1.3 | ASF54_RS02825 | -
ATP:(R)-glycerate 3-phosphotransferase | ATP + Glycerate → ADP + H+ + 3-Phosphoglycerate | cytosol | 2.7.1.31 | ASF54_RS14625 | -
3-Phospho-D-glycerate:NAD+ 2-oxidoreductase | NAD + 3-Phosphoglycerate ⇌ NADH + H+ + 3-Phosphonooxypyruvate | cytosol | 1.1.1.95 | ASF54_RS02210 or ASF54_RS03590 or ASF54_RS06425 or ASF54_RS07970 | -
3-Phosphoserine:2-oxoglutarate aminotransferase | 2-Oxoglutarate + phosphoserine ⇌ L-Glutamate + 3-Phosphonooxypyruvate | cytosol | 2.6.1.52 | ASF54_RS13260 | -
Sarcosine:oxygen oxidoreductase (demethylating) | H2O + O2 + Sarcosine → H2O2 + Glycine + Formaldehyde | cytosol | 1.5.3.1 | ASF54_RS08765 | -
5,10-Methylenetetrahydrofolate:glycine hydroxymethyltransferase | H2O + Glycine + 5-10-Methylenetetrahydrofolate ⇌ L-Serine + Tetrahydrofolate | cytosol | 2.1.2.1 | ASF54_RS15675 | -
L-serine ammonia-lyase | L-Serine → NH3 + Pyruvate | cytosol | 4.2.1.13, 4.3.1.17, 4.3.1.19 | ASF54_RS12145 or (ASF54_RS05860 and ASF54_RS05860) | -
L-Serine:pyruvate aminotransferase | Pyruvate + L-Serine ⇌ L-Alanine + Hydroxypyruvate | cytosol | 2.6.1.51 | ASF54_RS10255 | -
L-serine hydro-lyase [adding 1-C-(indol-3-yl)glycerol 3-phosphate; L-tryptophan and glyceraldehyde-3-phosphate-forming] | L-Serine + Indoleglycerol phosphate → H2O + L-Tryptophan + Glyceraldehyde3-phosphate | cytosol | 4.2.1.20 | ASF54_RS01350 and ASF54_RS01345 | -
L-serine hydro-lyase (adding homocysteine; L-cystathionine-forming) | L-Serine + Homocysteine ⇌ H2O + (2R)-2-azaniumyl-4-{[(2R)-2-azaniumyl-2-carboxylatoethyl]sulfanyl}butanoate | cytosol | 4.2.1.22 | ASF54_RS05440 | -
S-aminomethyldihydrolipoylprotein:(6S)-tetrahydrofolate aminomethyltransferase (ammonia-forming) | Tetrahydrofolate + S-Aminomethyldihydrolipoylprotein → NH3 + 5-10-Methylenetetrahydrofolate + Dihydrolipolprotein | cytosol | 2.1.2.10 | ASF54_RS11805 and ASF54_RS11810 | -
glycine:lipoylprotein oxidoreductase (decarboxylating and acceptor-aminomethylating) | Glycine + H+ + Lipoylprotein → CO2 + S-Aminomethyldihydrolipoylprotein | cytosol | 1.4.4.2 | ASF54_RS11800 | -
L-threonine acetaldehyde-lyase (glycine-forming) | L-Threonine ⇌ Glycine + Acetaldehyde | cytosol | 4.1.2.5 | ASF54_RS09130 | -
L-Allothreonine acetaldehyde-lyase | L-Allothreonine ⇌ Glycine + Acetaldehyde | cytosol | 4.1.2.48, 4.1.2.49, 4.1.2.5 | ASF54_RS09130 | -
Aminoacetone:oxygen oxidoreductase(deaminating)(flavin-containing) | H2O + O2 + Aminoacetone → NH3 + H2O2 + 2-Oxopropanal | cytosol | 1.4.3.21, 1.4.3.4 | ASF54_RS00095 | -
ATP:L-homoserine O-phosphotransferase | ATP + L-Homoserine → ADP + H+ + O-Phospho-L-homoserine | cytosol | 2.7.1.39 | ASF54_RS02815 or ASF54_RS06670 | -
O-phospho-L-homoserine phosphate-lyase (adding water;L-threonine-forming) | H2O + O-Phospho-L-homoserine → Phosphate + L-Threonine | cytosol | 4.2.3.1, 4.2.99.2 | ASF54_RS02820 | -
L-threonine ammonia-lyase (2-oxobutanoate-forming) | L-Threonine → NH3 + 2-Oxobutyrate | cytosol | 4.3.1.19 | ASF54_RS12145 | -
O-phospho-L-serine phosphohydrolase | H2O + phosphoserine → Phosphate + L-Serine | cytosol | 3.1.3.3 | ASF54_RS01115 or ASF54_RS08540 | -
L-cystathionine cysteine-lyase (deaminating; 2-oxobutanoate-forming) | H2O + Cystathionine → NH3 + L-Cysteine + 2-Oxobutyrate | cytosol | 4.4.1.1 | ASF54_RS05435 | -
D-serine ammonia-lyase | D-Serine → NH3 + Pyruvate | cytosol | 4.3.1.18 | ASF54_RS15620 | -
choline dehydrogenase | NAD + Choline ⇌ NADH + H+ + Betaine aldehyde | cytosol | 1.1.1.1 | ASF54_RS04040 or ASF54_RS15920 | -

Genes: ASF54_RS12145, ASF54_RS05860, ASF54_RS05355, ASF54_RS14625, ASF54_RS15675, ASF54_RS08765, ASF54_RS00095, ASF54_RS02825, ASF54_RS05350, ASF54_RS10255, ASF54_RS02815, ASF54_RS06670, ASF54_RS01115, ASF54_RS08540, ASF54_RS02820, ASF54_RS11800, ASF54_RS02210, ASF54_RS03590, ASF54_RS06425, ASF54_RS07970, ASF54_RS11805, ASF54_RS11810, ASF54_RS05435, ASF54_RS15620, ASF54_RS09130, ASF54_RS04040, ASF54_RS15920, ASF54_RS01350, ASF54_RS01345, ASF54_RS13260, ASF54_RS05440

Subsystem: Glycine, serine and threonine metabolism